Pathway: Methane metabolism - Granulibacter bethesdensis CGDNIH4
KEGG pathway gbs00680
Organism: Granulibacter bethesdensis CGDNIH4 (Prokaryotes > Bacteria > Alphaproteobacteria > Granulibacter)
Genes are placed on KEGG's reference pathway by orthology. The organism may not use every step.
Class: Metabolism > Energy metabolism

## Formaldehyde assimilation, serine pathway (module M00346, complete in this genome)
1. Glycine => L-Serine. 5,10-Methylenetetrahydrofolate + Glycine + H2O <=> Tetrahydrofolate + L-Serine (R00945, EC 2.1.2.1). Catalysed by glycine hydroxymethyltransferase: GbCGDNIH4_1008.
2. L-Serine => Hydroxypyruvate. L-Serine + Glyoxylate <=> Hydroxypyruvate + Glycine (R00588, EC 2.6.1.45). Catalysed by alanine-glyoxylate transaminase / serine-glyoxylate transaminase / serine-pyruvate transaminase: GbCGDNIH4_0048.
3. Hydroxypyruvate => D-Glycerate. D-Glycerate + NAD+ <=> Hydroxypyruvate + NADH + H+ (R01388, EC 1.1.1.29). Catalysed by glycerate dehydrogenase: GbCGDNIH4_0049.
4. D-Glycerate => 2-Phospho-D-glycerate. D-Glycerate + ATP <=> 2-Phospho-D-glycerate + ADP (R08572, EC 2.7.1.165). Catalysed by glycerate 2-kinase: GbCGDNIH4_0364.
5. 2-Phospho-D-glycerate <=> Phosphoenolpyruvate. 2-Phospho-D-glycerate <=> Phosphoenolpyruvate + H2O (R00658, EC 4.2.1.11). Catalysed by enolase 1/2/3: GbCGDNIH4_1181.
6. Phosphoenolpyruvate => Oxaloacetate. Orthophosphate + Oxaloacetate <=> H2O + Phosphoenolpyruvate + CO2 (R00345, EC 4.1.1.31). Catalysed by phosphoenolpyruvate carboxylase: GbCGDNIH4_0054, GbCGDNIH4_1334.
7. Oxaloacetate => (S)-Malate. (S)-Malate + NAD+ <=> Oxaloacetate + NADH + H+ (R00342, EC 1.1.1.37). Catalysed by malate dehydrogenase: GbCGDNIH4_2071.
8. (S)-Malate => L-Malyl-CoA. ATP + (S)-Malate + CoA <=> ADP + Orthophosphate + L-Malyl-CoA (R01256, EC 6.2.1.9). Catalysed by malate-CoA ligase subunit alpha: GbCGDNIH4_0053; malate-CoA ligase subunit beta: GbCGDNIH4_0052.
9. L-Malyl-CoA => Glyoxylate. L-Malyl-CoA <=> Acetyl-CoA + Glyoxylate (R00473, EC 4.1.3.24). Catalysed by malyl-CoA/(S)-citramalyl-CoA lyase: GbCGDNIH4_0055.
10. Glyoxylate => Glycine. Reaction R00588 (GbCGDNIH4_0048), as in step 2 of module M00346.

## Methanofuran biosynthesis (module M00935, partly present)
1. D-Glyceraldehyde 3-phosphate => (5-Formylfuran-3-yl)methyl phosphate. (5-Formylfuran-3-yl)methyl phosphate + Orthophosphate + 2 H2O <=> 2 D-Glyceraldehyde 3-phosphate (R10935, EC 4.2.3.153). Catalysed by (5-formylfuran-3-yl)methyl phosphate synthase: GbCGDNIH4_0762.
2. (5-Formylfuran-3-yl)methyl phosphate => [5-(Aminomethyl)furan-3-yl]methyl phosphate. Reaction R11038. No gene is listed for this step.
3. [5-(Aminomethyl)furan-3-yl]methyl phosphate => [5-(Aminomethyl)furan-3-yl]methyl diphosphate. [5-(Aminomethyl)furan-3-yl]methyl phosphate + ATP <=> [5-(Aminomethyl)furan-3-yl]methyl diphosphate + ADP (R11039, EC 2.7.4.31). Catalysed by 5-(aminomethyl)-3-furanmethanol phosphate kinase: GbCGDNIH4_0763.
4. New starting compound: L-Tyrosine => Tyramine. Reaction R00736. No gene is listed for this step.
5. Tyramine => gamma-Glutamyltyramine. Reaction R10902. No gene is listed for this step.
6. [5-(Aminomethyl)furan-3-yl]methyl diphosphate + gamma-Glutamyltyramine => (4-{4-[2-(gamma-L-Glutamylamino)ethyl]phenoxymethyl}furan-2-yl)methanamine. [5-(Aminomethyl)furan-3-yl]methyl diphosphate + gamma-Glutamyltyramine <=> (4-{4-[2-(gamma-L-Glutamylamino)ethyl]phenoxymethyl}furan-2-yl)methanamine + Diphosphate (R11040, EC 2.5.1.131). Catalysed by (4-(4-[2-(gamma-L-glutamylamino)ethyl]phenoxymethyl)furan-2-yl)methanamine synthase: GbCGDNIH4_0768.

## Serine biosynthesis, glycerate-3P => serine (module M00020, partly present)
1. 3-Phospho-D-glycerate => 3-Phosphonooxypyruvate. Reaction R01513. No gene is listed for this step.
2. 3-Phosphonooxypyruvate => O-Phospho-L-serine. O-Phospho-L-serine + 2-Oxoglutarate <=> 3-Phosphonooxypyruvate + L-Glutamate (R04173, EC 2.6.1.52). Catalysed by phosphoserine aminotransferase: GbCGDNIH4_0840.
3. O-Phospho-L-serine => L-Serine. O-Phospho-L-serine + H2O <=> L-Serine + Orthophosphate (R00582, EC 3.1.3.3). Catalysed by phosphoserine phosphatase: GbCGDNIH4_1483.

## Further reactions
- CO2 => Formylmethanofuran. Formylmethanofuran + 2 Oxidized ferredoxin + H2O <=> Methanofuran + 2 Reduced ferredoxin + CO2 + 2 H+ (R03015, EC 1.2.7.12). Catalysed by formylmethanofuran dehydrogenase subunit A: GbCGDNIH4_0779; formylmethanofuran dehydrogenase subunit B: GbCGDNIH4_0778; formylmethanofuran dehydrogenase subunit C: GbCGDNIH4_0781.
- Formylmethanofuran => 5-Formyl-5,6,7,8-tetrahydromethanopterin. Formylmethanofuran + 5,6,7,8-Tetrahydromethanopterin <=> Methanofuran + 5-Formyl-5,6,7,8-tetrahydromethanopterin (R03390, EC 2.3.1.101). Catalysed by formylmethanofuran--tetrahydromethanopterin N-formyltransferase: GbCGDNIH4_0780.
- 5-Formyl-5,6,7,8-tetrahydromethanopterin <=> 5,10-Methenyltetrahydromethanopterin. 5,10-Methenyltetrahydromethanopterin + H2O <=> 5-Formyl-5,6,7,8-tetrahydromethanopterin + H+ (R03464, EC 3.5.4.27). Catalysed by methenyltetrahydromethanopterin cyclohydrolase: GbCGDNIH4_0773.
- Acetate <=> Acetyl-CoA. ATP + Acetate + CoA <=> AMP + Diphosphate + Acetyl-CoA (R00235, EC 6.2.1.1). Catalysed by acetyl-CoA synthetase: GbCGDNIH4_0265.
- (2R)-3-Sulfolactate => 3-Sulfopyruvate. (2R)-3-Sulfolactate + NAD+ <=> 3-Sulfopyruvate + NADH + H+ (R07136, EC 1.1.1.37). Catalysed by malate dehydrogenase: GbCGDNIH4_2071.
- Glycerone phosphate <=> D-Fructose 1,6-bisphosphate. D-Fructose 1,6-bisphosphate <=> Glycerone phosphate + D-Glyceraldehyde 3-phosphate (R01068, EC 4.1.2.13). Catalysed by fructose-bisphosphate aldolase, class I: GbCGDNIH4_1090.
- D-Fructose 1,6-bisphosphate => D-Fructose 6-phosphate. D-Fructose 1,6-bisphosphate + H2O <=> D-Fructose 6-phosphate + Orthophosphate (R00762, EC 3.1.3.11). Catalysed by fructose-1,6-bisphosphatase II / sedoheptulose-1,7-bisphosphatase: GbCGDNIH4_1399.
- Methanol => Formaldehyde. Methanol + 2 Ferricytochrome cL <=> Formaldehyde + 2 Ferrocytochrome cL + 2 H+ (R01146, EC 1.1.2.10, 1.1.2.7). Catalysed by methanol dehydrogenase (cytochrome c) subunit 1: GbCGDNIH4_0344; methanol dehydrogenase (cytochrome c) subunit 2: GbCGDNIH4_0347; lanthanide-dependent methanol dehydrogenase: GbCGDNIH4_0122, GbCGDNIH4_0651, GbCGDNIH4_1922.
- L-Serine => 5,10-Methylenetetrahydromethanopterin. L-Serine + 5,6,7,8-Tetrahydromethanopterin <=> 5,10-Methylenetetrahydromethanopterin + Glycine + H2O (R09099, EC 2.1.2.1). Catalysed by glycine hydroxymethyltransferase: GbCGDNIH4_1008.
- 5,10-Methylenetetrahydromethanopterin => 5,10-Methenyltetrahydromethanopterin. 5,10-Methylenetetrahydromethanopterin + NADP+ <=> 5,10-Methenyltetrahydromethanopterin + NADPH (R08059, EC 1.5.1.-). Catalysed by methylenetetrahydrofolate/methylenetetrahydromethanopterin dehydrogenase (NADP+): GbCGDNIH4_0050; methylene-tetrahydromethanopterin dehydrogenase: GbCGDNIH4_0775.
- 2-Phospho-D-glycerate <=> 3-Phospho-D-glycerate (R01518, EC 5.4.2.12). Catalysed by 2,3-bisphosphoglycerate-independent phosphoglycerate mutase: GbCGDNIH4_1712.
- Formate => CO2. Formate + NAD+ <=> H+ + CO2 + NADH (R00519, EC 1.17.1.9). Catalysed by formate dehydrogenase major subunit: GbCGDNIH4_1934; formate dehydrogenase iron-sulfur subunit: GbCGDNIH4_1933; formate dehydrogenase subunit delta: GbCGDNIH4_1936; formate dehydrogenase subunit gamma: GbCGDNIH4_1932.
- Formylmethanofuran => Formate. Formylmethanofuran + H2O <=> Formate + Methanofuran (R08060, EC 1.2.7.12). Catalysed by formylmethanofuran dehydrogenase subunit A: GbCGDNIH4_0779; formylmethanofuran dehydrogenase subunit B: GbCGDNIH4_0778; formylmethanofuran dehydrogenase subunit C: GbCGDNIH4_0781.
- 5,6,7,8-Tetrahydromethanopterin + Formaldehyde => 5,10-Methylenetetrahydromethanopterin. 5,6,7,8-Tetrahydromethanopterin + Formaldehyde <=> 5,10-Methylenetetrahydromethanopterin + H2O (R08058, EC 4.2.1.147). Catalysed by 5,6,7,8-tetrahydromethanopterin hydro-lyase: GbCGDNIH4_0524, GbCGDNIH4_0770.
- Methylamine => N-Methyl-L-glutamate. Methylamine + L-Glutamate <=> Ammonia + N-Methyl-L-glutamate (R01586, EC 2.1.1.21). Catalysed by methylamine---glutamate N-methyltransferase subunit A: GbCGDNIH4_2113; methylamine---glutamate N-methyltransferase subunit B: GbCGDNIH4_2112; methylamine---glutamate N-methyltransferase subunit C: GbCGDNIH4_2111.
- N-Methyl-L-glutamate => Formaldehyde. N-Methyl-L-glutamate + Acceptor + H2O <=> L-Glutamate + Formaldehyde + Reduced acceptor (R00609, EC 1.5.99.5). Catalysed by methylglutamate dehydrogenase subunit A: GbCGDNIH4_0177; methylglutamate dehydrogenase subunit B: GbCGDNIH4_0175; methylglutamate dehydrogenase subunit C: GbCGDNIH4_0174; methylglutamate dehydrogenase subunit D: GbCGDNIH4_0173.
- Trimethylamine => Trimethylamine N-oxide. Trimethylamine + NADPH + H+ + Oxygen <=> Trimethylamine N-oxide + NADP+ + H2O (R05623, EC 1.14.13.148). Catalysed by trimethylamine monooxygenase: GbCGDNIH4_1825.
- Trimethylamine N-oxide => Dimethylamine. Trimethylamine N-oxide <=> Dimethylamine + Formaldehyde (R02512, EC 4.1.2.32). Catalysed by trimethylamine-oxide aldolase: GbCGDNIH4_1824.

## Other genes on the map
- GbCGDNIH4_0345: MoxJ protein precursor [K16254]
- GbCGDNIH4_0346: Cytochrome c-L precursor [K16255]
- GbCGDNIH4_0350: putative secreted protein [K16256]
- GbCGDNIH4_0351: Hypothetical protein [K16257]
- GbCGDNIH4_0352: Hypothetical protein [K16258]
- GbCGDNIH4_0353: Hypothetical protein [K16259]

## Modules complete in this genome
- Formaldehyde assimilation, serine pathway (M00346)
